Glycine, serine and threonine metabolism in Pseudomonas stutzeri (strain A1501)
Subsystem of Path2Models BMID000000141999, a genome-scale metabolic model of Pseudomonas stutzeri (strain A1501). It holds 42 reactions and 68 genes.
The model assigns no subsystems; reactions are grouped by the KEGG pathway of their KEGG reaction, so a group may be only a fragment of its pathway. Arrows are two-way because the pipeline did not curate directions.

1. Ectoine hydro-lyase (MNXR11716_i), EC 4.2.1.108
   H2O + ectoine zwitterion <-> N(4)-acetyl-L-2,4-diaminobutyric acid zwitterion  (intracellular)
   Genes: PST_0179 or MetaCyc_GJER_179_MONOMER

2. L-2,4-diaminobutyrate acetyltransferase (MNXR17043_i), EC 2.3.1.178
   H(+) + CoA + N(4)-acetyl-L-2,4-diaminobutyric acid zwitterion <-> acetyl-CoA(4-) + L-2,4-diazaniumylbutyrate  (intracellular)
   Genes: PST_0181 or MetaCyc_GJER_181_MONOMER

3. L-2,4-diaminobutyrate:2-oxoglutarate 4-aminotransferase (MNXR30981_i), EC 2.6.1.-, 2.6.1.76
   2-oxoglutarate + L-2,4-diazaniumylbutyrate <-> L-aspartate 4-semialdehyde + L-glutamate  (intracellular)
   Genes: PST_0180 or MetaCyc_GJER_180_MONOMER

4. L-Aspartate-4-semialdehyde:NADP+ oxidoreductase (phosphorylating) (MNXR832_i), EC 1.2.1.11
   H(+) + 4-phosphonato-L-aspartic acid(2-) + NADPH <-> L-aspartate 4-semialdehyde + NADP(+) + phosphate  (intracellular)
   Genes: PST_1775 or MetaCyc_GJER_2963_MONOMER or MetaCyc_GJER_1774_MONOMER or MetaCyc_GJER_1775_MONOMER

5. L-Homoserine:NAD+ oxidoreductase (MNXR3044_i), EC 1.1.1.3
   H(+) + NADH(2-) + L-aspartate 4-semialdehyde <-> L-homoserine zwitterion + NAD(+)  (intracellular)
   Genes: PST_1198

6. ATP:L-homoserine O-phosphotransferase (MNXR3047_i), EC 2.7.1.39
   H(+) + O-phosphonato-L-homoserine(2-) + ADP <-> ATP + L-homoserine zwitterion  (intracellular)
   Genes: PST_0112 or PST_2028 or MetaCyc_GJER_112_MONOMER

7. L-homoserine:NADP+ oxidoreductase (MNXR3045_i), EC 1.1.1.3
   H(+) + L-aspartate 4-semialdehyde + NADPH <-> L-homoserine zwitterion + NADP(+)  (intracellular)
   Genes: PST_1198 or MetaCyc_GJER_1198_MONOMER

8. p-Cumic alcohol:NADP+ oxidoreductase (MNXR947_i), EC 1.2.1.8
   H2O + betaine aldehyde + NADP(+) <-> 2 H(+) + betaine + NADPH  (intracellular)
   Genes: PST_1745

9. p-cumic alcohol:NAD+ oxidoreductase (MNXR946_i), EC 1.2.1.3, 1.2.1.8
   H2O + betaine aldehyde + NAD(+) <-> 2 H(+) + NADH(2-) + betaine  (intracellular)
   Genes: PST_1745 or MetaCyc_GJER_1744_MONOMER

10. Trimethylaminoacetate:L-homosysteine S-methyltransferase (MNXR949_i), EC 2.1.1.5
   homocysteine zwitterion + betaine <-> N,N-dimethylglycine zwitterion + L-methionine zwitterion  (intracellular)
   Genes: PST_2223 or PST_2850

11. 3-Phospho-D-glycerate:NAD+ 2-oxidoreductase (MNXR4184_i), EC 1.1.1.95
   H(+) + NADH(2-) + 3-phospho-hydroxypyruvate <-> 3-phospho-D-glycerate + NAD(+)  (intracellular)
   Genes: PST_0398 or MetaCyc_GJER_398_MONOMER

12. 2-Phospho-D-glycerate 2,3-phosphomutase (MNXR4195_i), EC 5.4.2.1, 5.4.2.4
   3-phospho-D-glycerate <-> 2-phospho-D-glycerate  (intracellular)
   Genes: PST_4080 or MetaCyc_GJER_2236_MONOMER or MetaCyc_GJER_4075_MONOMER

13. ATP:(R)-glycerate 2-phosphotransferase (MNXR2757_i), EC 2.7.1.165, 2.7.1.31
   H(+) + 2-phospho-D-glycerate + ADP <-> D-glycerate + ATP  (intracellular)
   Genes: MetaCyc_GJER_3111_MONOMER

14. D-Glycerate:NAD+ 2-oxidoreductase (MNXR2769_i), EC 1.1.1.26, 1.1.1.29, 1.1.1.79, 1.1.1.81
   H(+) + NADH(2-) + 3-hydroxypyruvate <-> D-glycerate + NAD(+)  (intracellular)
   Genes: PST_1117 or PST_1590 or PST_3117 or MetaCyc_GJER_1117_MONOMER

15. D-Glycerate:NADP+ 2-oxidoreductase (MNXR3016_i), EC 1.1.1.79, 1.1.1.81, 1.1.1.92
   H(+) + 3-hydroxypyruvate + NADPH <-> D-glycerate + NADP(+)  (intracellular)
   Genes: PST_1590 or PST_3117 or PST_1117 or MetaCyc_GJER_3111_MONOMER

16. ATP:(R)-glycerate 3-phosphotransferase (MNXR2756_i), EC 2.7.1.31
   H(+) + 3-phospho-D-glycerate + ADP <-> D-glycerate + ATP  (intracellular)
   Genes: MetaCyc_GJER_3111_MONOMER

17. R08558 (MNXR18214_i), EC 1.1.1.-, 1.1.1.1
   H(+) + betaine aldehyde + NADPH <-> NADP(+) + choline  (intracellular)
   Genes: PST_1746

18. choline:acceptor 1-oxidoreductase (MNXR56289_i), EC 1.1.99.1
   choline + an oxidized electron acceptor <-> AH2 + betaine aldehyde  (intracellular)
   Genes: PST_1746 or MetaCyc_GJER_1745_MONOMER

19. R08557 (MNXR1151_i), EC 1.1.1.-, 1.1.1.1, 1.1.99.1
   H(+) + NADH(2-) + betaine aldehyde <-> NAD(+) + choline  (intracellular)
   Genes: PST_1746

20. dihydrolipoylprotein:NAD+ oxidoreductase (MNXR2572_i), EC 1.8.1.4
   H(+) + NADH(2-) + lipoylprotein <-> dihydrolipoylprotein + NAD(+)  (intracellular)
   Genes: PST_1877

21. S-aminomethyldihydrolipoylprotein:(6S)-tetrahydrofolate aminomethyltransferase (ammonia-forming) (MNXR55550_i), EC 2.1.2.10
   NH4(+) + dihydrolipoylprotein + (6R)-5,10-methylenetetrahydrofolate <-> (6S)-5,6,7,8-tetrahydrofolate + S(8)-aminomethyldihydrolipoylprotein  (intracellular)
   Genes: PST_4064 or PST_0940

22. glycine:lipoylprotein oxidoreductase (decarboxylating and acceptor-aminomethylating) (MNXR55549_i), EC 1.4.4.2
   CO(2) + S(8)-aminomethyldihydrolipoylprotein <-> glycine + lipoylprotein  (intracellular)
   Genes: PST_4062

23. L-Allothreonine acetaldehyde-lyase (MNXR5056_i), EC 4.1.2.48, 4.1.2.49, 4.1.2.5
   glycine + acetaldehyde <-> L-allothreonine zwitterion  (intracellular)
   Genes: PST_1368 or PST_1799 or MetaCyc_GJER_1798_MONOMER

24. 5,10-Methylenetetrahydrofolate:glycine hydroxymethyltransferase (MNXR2619_i), EC 2.1.2.1
   (6R)-5,10-methylenetetrahydrofolate + H2O + glycine <-> L-serine + (6S)-5,6,7,8-tetrahydrofolate  (intracellular)
   Genes: PST_0940 or PST_4064 or MetaCyc_GJER_1369_MONOMER or MetaCyc_GJER_941_MONOMER

25. O-phospho-L-serine phosphohydrolase (MNXR4486_i), EC 3.1.3.2, 3.1.3.26, 3.1.3.3, 3.1.3.8
   H2O + O-phospho-L-serine <-> L-serine + phosphate  (intracellular)
   Genes: PST_2028 or PST_3805 or MetaCyc_GJER_2026_MONOMER or MetaCyc_GJER_3799_MONOMER

26. L-serine ammonia-lyase (MNXR4812_i), EC 4.2.1.13, 4.3.1.15, 4.3.1.17, 4.3.1.19
   NH4(+) + pyruvate <-> L-serine  (intracellular)
   Genes: PST_3559 or PST_0405 or PST_3744

27. CDP-diacylglycerol:L-serine 3-phosphatidyltransferase (MNXR58187_i), EC 2.7.8.8
   H(+) + CMP + 3-sn-phosphatidyl-L-serine <-> a CDP-diacylglycerol + L-serine  (intracellular)
   Genes: PST_3255 or MetaCyc_GJER_3250_MONOMER

28. L-serine hydro-lyase [adding 1-C-(indol-3-yl)glycerol 3-phosphate; L-tryptophan and glyceraldehyde-3-phosphate-forming] (MNXR5139_i), EC 4.2.1.20
   H2O + D-glyceraldehyde 3-phosphate + L-tryptophan zwitterion <-> L-serine + (1S,2R)-1-C-(indol-3-yl)glycerol 3-phosphate(2-)  (intracellular)
   Genes: PST_1743 or PST_2895 or PST_2896 or MetaCyc_GJER_1742_MONOMER or MetaCyc_GJER_2890_MONOMER or MetaCyc_GJER_2891_MONOMER

29. L-Serine:glyoxylate aminotransferase (MNXR5465_i), EC 2.6.1.45
   L-serine + glyoxylate <-> glycine + 3-hydroxypyruvate  (intracellular)
   Genes: PST_0940

30. L-threonine acetaldehyde-lyase (glycine-forming) (MNXR5055_i), EC 4.1.2.48, 4.1.2.5
   glycine + acetaldehyde <-> L-threonine zwitterion  (intracellular)
   Genes: PST_1368 or PST_1799 or MetaCyc_GJER_1369_MONOMER or MetaCyc_GJER_1798_MONOMER

31. L-threonine ammonia-lyase (2-oxobutanoate-forming) (MNXR5058_i), EC 4.3.1.19
   NH4(+) + 2-oxobutanoate <-> L-threonine zwitterion  (intracellular)
   Genes: PST_0405 or PST_3744 or MetaCyc_GJER_405_MONOMER

32. O-phospho-L-homoserine phosphate-lyase (adding water;L-threonine-forming) (MNXR5064_i), EC 4.2.3.1, 4.2.99.2
   O-phosphonato-L-homoserine(2-) + H2O <-> L-threonine zwitterion + phosphate  (intracellular)
   Genes: PST_1199 or MetaCyc_GJER_1199_MONOMER

33. L-threonine:NAD+ oxidoreductase (MNXR5057_i), EC 1.1.1.103
   2 H(+) + NADH(2-) + L-2-amino-3-oxobutanoate <-> L-threonine zwitterion + NAD(+)  (intracellular)

34. sarcosine:oxygen oxidoreductase (demethylating) (MNXR4772_i), EC 1.5.3.1
   H2O + sarcosine + dioxygen <-> hydrogen peroxide + glycine + formaldehyde  (intracellular)

35. glycine:oxygen oxidoreductase (deaminating) (MNXR2774_i), EC 1.4.3.19, 1.4.3.3
   H2O + glycine + dioxygen <-> NH4(+) + hydrogen peroxide + glyoxylate  (intracellular)
   Genes: MetaCyc_GJER_2367_MONOMER

36. aminoacetone:oxygen oxidoreductase(deaminating) (MNXR314_i), EC 1.4.3.21, 1.4.3.4
   NH4(+) + hydrogen peroxide + methylglyoxal <-> ammonioacetone + H2O + dioxygen  (intracellular)
   Genes: PST_1610

37. R08050 (MNXR17793_i), EC 1.14.11.-
   2-oxoglutarate + ectoine zwitterion + dioxygen <-> 5-hydroxyectoine + CO(2) + succinate(2-)  (intracellular)
   Genes: PST_0178

38. L-cystathionine cysteine-lyase (deaminating; 2-oxobutanoate-forming) (MNXR1358_i), EC 4.4.1.1
   H2O + L-cystathionine dizwitterion <-> NH4(+) + 2-oxobutanoate + L-cysteine zwitterion  (intracellular)
   Genes: MetaCyc_GJER_2471_MONOMER

39. L-serine hydro-lyase (adding homocysteine; L-cystathionine-forming) (MNXR1363_i), EC 4.2.1.22
   H2O + L-cystathionine dizwitterion <-> homocysteine zwitterion + L-serine  (intracellular)
   Genes: MetaCyc_GJER_2471_MONOMER

40. 3-Phosphoserine:2-oxoglutarate aminotransferase (MNXR32268_i), EC 2.6.1.52
   2-oxoglutarate + O-phospho-L-serine <-> 3-phospho-hydroxypyruvate + L-glutamate  (intracellular)
   Genes: PST_2342 or MetaCyc_GJER_2064_MONOMER or MetaCyc_GJER_2338_MONOMER

41. ATP:L-aspartate 4-phosphotransferase (MNXR861_i), EC 2.7.2.4
   ATP + L-aspartate(1-) <-> 4-phosphonato-L-aspartic acid(2-) + ADP  (intracellular)
   Genes: PST_0177 or PST_1370 or MetaCyc_GJER_177_MONOMER or MetaCyc_GJER_1371_MONOMER

42. Creatine amidinohydrolase (MNXR7024_i), EC 3.5.3.3
   H2O + creatine zwitterion <-> urea + sarcosine  (intracellular)